Valine, leucine, and isoleucine metabolism in Escherichia coli str. K-12 substr. MG1655
Subsystem of iJR904 (opencobra/m_model_collection), a genome-scale metabolic model of Escherichia coli str. K-12 substr. MG1655. It holds 13 reactions and 17 genes.
The model file names no subsystems; reactions are grouped by the subsystem or pathway that their identifiers have in BiGG, VMH, KEGG or MetaCyc, so a group may be only a fragment of its pathway.

1. acetolactate synthase (ACLS), EC 2.2.1.6
   2 Pyruvate + H+ -> (S)-2-Acetolactate + CO2  (cytosol)
   Genes: (ilvN [b3670] and ilvB [b3671]) or (ilvI [b0077] and ilvH [b0078]) or (ilvG [b3768] and ilvM [b3769] and ilvG [b3767])

2. dihydroxy-acid dehydratase (2,3-dihydroxy-3-methylbutanoate) (DHAD1), EC 4.2.1.9
   (R)-2,3-Dihydroxy-3-methylbutanoate -> H2O + 3-Methyl-2-oxobutanoate  (cytosol)
   Genes: ilvD [b3771]

3. 2-isopropylmalate synthase (IPPS), EC 2.3.3.13
   Acetyl-CoA + H2O + 3-Methyl-2-oxobutanoate -> H+ + 3-Carboxy-3-hydroxy-4-methylpentanoate + Coenzyme A  (cytosol)
   Genes: leuA [b0074]

4. 2-isopropylmalate hydratase (IPPMIb), EC 4.2.1.33
   H2O + 2-Isopropylmaleate <-> 3-Carboxy-3-hydroxy-4-methylpentanoate  (cytosol)
   Genes: leuC [b0072] and leuD [b0071]

5. valine transaminase (VALTA), EC 2.6.1.42, 2.6.1.6
   2-Oxoglutarate + L-Valine <-> L-Glutamate + 3-Methyl-2-oxobutanoate  (cytosol)
   Genes: ilvE [b3770]

6. isoleucine transaminase (ILETA), EC 2.6.1.42
   2-Oxoglutarate + L-Isoleucine <-> L-Glutamate + (S)-3-Methyl-2-oxopentanoate  (cytosol)
   Genes: ilvE [b3770]

7. leucine transaminase (irreversible) (LEUTAi), EC 2.6.1.42, 2.6.1.6, 2.6.1.67
   L-Glutamate + 4-Methyl-2-oxopentanoate -> L-Leucine + 2-Oxoglutarate  (cytosol)
   Genes: tyrB [b4054] or ilvE [b3770]

8. Dihydroxy-acid dehydratase (2,3-dihydroxy-3-methylpentanoate) (DHAD2), EC 4.2.1.9
   (R)-2,3-Dihydroxy-3-methylpentanoate -> H2O + (S)-3-Methyl-2-oxopentanoate  (cytosol)
   Genes: ilvD [b3771]

9. 3-isopropylmalate dehydrogenase (IPMD), EC 1.1.1.85
   3-Carboxy-2-hydroxy-4-methylpentanoate + Nicotinamide adenine dinucleotide -> 3-Carboxy-4-methyl-2-oxopentanoate + H+ + Nicotinamide adenine dinucleotide - reduced  (cytosol)
   Genes: leuB [b0073]

10. 2-Oxo-4-methyl-3-carboxypentanoate decarboxylation (OMCDC), EC 1.1.1.85
   3-Carboxy-4-methyl-2-oxopentanoate + H+ -> CO2 + 4-Methyl-2-oxopentanoate  (cytosol)
   Genes: leuB [b0073]

11. 3-isopropylmalate dehydratase (IPPMIa), EC 4.2.1.33
   3-Carboxy-2-hydroxy-4-methylpentanoate <-> H2O + 2-Isopropylmaleate  (cytosol)
   Genes: leuC [b0072] and leuD [b0071]

12. L-threonine deaminase (THRD_L), EC 4.3.1.19
   L-Threonine -> 2-Oxobutanoate + Ammonium  (cytosol)
   Genes: ilvA [b3772] or tdcB [b3117] or sdaB [b2797] or sdaA [b1814]

13. 2-aceto-2-hydroxybutanoate synthase (ACHBS), EC 2.2.1.6
   Pyruvate + H+ + 2-Oxobutanoate -> CO2 + (S)-2-Aceto-2-hydroxybutanoate  (cytosol)
   Genes: (ilvN [b3670] and ilvB [b3671]) or (ilvI [b0077] and ilvH [b0078]) or (ilvG [b3768] and ilvM [b3769] and ilvG [b3767])